Vitamins and Cofactor Biosynthesis in an organism or community that the file does not name
Subsystem of B_bin.3 (SizheQiu/OralMicroIX), a genome-scale metabolic model of an organism or community that the file does not name. It holds 4 reactions.
The model file names no subsystems; reactions are grouped by the subsystem or pathway that their identifiers have in BiGG, VMH, KEGG or MetaCyc, so a group may be only a fragment of its pathway.

1. Acyl Carrier Protein Synthase (ACPS), EC 3.6.1.-
   CoA + H2O → 2 H+ + Pantetheine 4'-phosphate + Adenosine 3',5'-bisphosphate  (cytosol)

2. 5-hydroxybenzimidazole synthase (5HBZIDS2)
   5-amino-1-(5-phospho-D-ribosyl)imidazole → 5-hydroxybenzimidazole + Formate + Ammonium + Phosphate  (cytosol)

3. 5-hydroxybenzimidazole methyltransferase (5HBZIDMT)
   5-hydroxybenzimidazole + 2 S-Adenosyl-L-methionine + NADPH → 2 S-Adenosyl-L-homocysteine + 5,6-Dimethylbenzimidazole + H2O + H+ + NADP+  (cytosol)

4. Phosphopantothenate-cysteine ligase (PPNCL), EC 6.3.2.5
   D-4'-Phosphopantothenate + CTP + L-Cysteine → N-((R)-4-Phosphopantothenoyl)-L-cysteine + CDP + H+ + Phosphate  (cytosol)